One subsystem of AGORA 1.03 Listeria monocytogenes 4b F2365, a genome-scale metabolic model of Listeria monocytogenes 4b F2365: 10 reactions and 10 genes.

1. Acetyl Coenzyme A C-Acetyltransferase, EC 2.3.1.9
   2 Acetyl-CoA <=> Acetoacetyl-CoA + CoA  (cytosol)
   Genes: 265669.14.peg.1424 or 265669.14.peg.1424

2. anthranilate synthase, EC 4.1.3.27
   chorismate + L-glutamine => anthranilate + L-glutamate(1-) + H+ + pyruvate  (cytosol)
   Genes: 265669.14.peg.1642 and 265669.14.peg.1643

3. anthranilate phosphoribosyltransferase, EC 2.4.2.18
   anthranilate + 5-Phospho-alpha-D-ribose 1-diphosphate => Diphosphate + N-(5-Phospho-D-ribosyl)anthranilate  (cytosol)
   Genes: 265669.14.peg.1641

4. phosphoribosylanthranilate isomerase, EC 5.3.1.24
   N-(5-Phospho-D-ribosyl)anthranilate <=> 1-(2-Carboxyphenylamino)-1-deoxy-D-ribulose 5-phosphate  (cytosol)
   Genes: 265669.9.peg.1656

5. indole-3-glycerol-phosphate synthase, EC 4.1.1.48
   1-(2-Carboxyphenylamino)-1-deoxy-D-ribulose 5-phosphate + H+ => C-(3-Indolyl)-glycerol 3-phosphate + CO2 + H2O  (cytosol)
   Genes: 265669.14.peg.1640

6. tryptophan synthase (indoleglycerol phosphate), EC 4.2.1.20
   C-(3-Indolyl)-glycerol 3-phosphate + L-serine => Glyceraldehyde 3-phosphate + H2O + L-tryptophan  (cytosol)
   Genes: 265669.14.peg.1637 and 265669.14.peg.1638

7. tryptophan transaminase, EC 2.6.1.27
   2-Oxoglutarate + L-tryptophan <=> L-glutamate(1-) + Indolepyruvate  (cytosol)
   Genes: 265669.9.peg.1960 or 265669.9.peg.2357

8. tryptophan synthase (indoleglycerol phosphate), EC 4.1.2.8, 4.2.1.20
   C-(3-Indolyl)-glycerol 3-phosphate => Glyceraldehyde 3-phosphate + Indole  (cytosol)
   Genes: 265669.14.peg.1637 and 265669.14.peg.1638

9. tryptophan synthase (indole), EC 4.2.1.122, 4.2.1.20
   Indole + L-serine => H2O + L-tryptophan  (cytosol)
   Genes: 265669.14.peg.1637 and 265669.14.peg.1638

10. anthranilate synthase 2, EC 4.1.3.27
   chorismate + Ammonium => anthranilate + H2O + H+ + pyruvate  (cytosol)
   Genes: 265669.14.peg.1642 and 265669.14.peg.1643

Genes: 265669.14.peg.1424, 265669.14.peg.1641, 265669.14.peg.1642, 265669.14.peg.1643, 265669.14.peg.1640, 265669.9.peg.1656, 265669.14.peg.1637, 265669.14.peg.1638, 265669.9.peg.1960, 265669.9.peg.2357

Subsystem: Tryptophan metabolism